AGORA2 Campylobacter jejuni jejuni 81 176: Pyrimidine synthesis
Organism: Campylobacter jejuni jejuni 81 176
10 reactions and 12 genes.

- 2 ATP + L-glutamine + Water + Bicarbonate → 2 ADP + Carbamoyl phosphate + L-glutamate + 2 proton + hydrogenphosphate in the cytosol. Carbamoyl-Phosphate Synthase (Glutamine-Hydrolysing) (EC 6.3.5.5), encoded by 354242.17.1544_4.peg or 354242.17.297_1.peg.
- L-aspartate + Carbamoyl phosphate → N-Carbamoyl-L-aspartate + proton + hydrogenphosphate in the cytosol. aspartate carbamoyltransferase (EC 2.1.3.2), encoded by 354242.17.1144_5.peg.
- (S)-dihydroorotate + Water ⇌ N-Carbamoyl-L-aspartate + proton in the cytosol. Dihydroorotase (EC 3.5.2.3), encoded by 354242.17.277_6.peg.
- ATP + L-glutamine + Water + UTP → ADP + CTP + L-glutamate + 2 proton + hydrogenphosphate in the cytosol. CTP Synthase (Glutamine) (EC 6.3.4.2), encoded by 354242.17.30_19.peg.
- (S)-dihydroorotate + Ubiquinone-8 → Orotate + Ubiquinol-8 in the cytosol. dihydoorotic acid dehydrogenase (quinone8) (EC 1.3.5.2), encoded by 354242.17.835_12.peg.
- Orotate + 5-Phospho-alpha-D-ribose 1-diphosphate → Orotidine 5-phosphate + Diphosphate in the cytosol. Orotidine-5-phosphate pyrophosphate phosphoribosyltransferase (EC 2.4.2.10), encoded by 354242.17.249_13.peg.
- proton + Orotidine 5-phosphate → Carbon dioxide + UMP in the cytosol. Orotidine-5-Phosphate Decarboxylase (EC 4.1.1.23), encoded by 354242.17.399_14.peg.
- (S)-dihydroorotate + Menaquinone 8 → Menaquinol 8 + Orotate in the cytosol. dihydroorotic acid (menaquinone-8) (EC 1.3.5.2), encoded by 354242.17.835_12.peg.
- (S)-dihydroorotate + O2 → Hydrogen peroxide + Orotate in the cytosol. (S)-Dihydroorotateoxygen oxidoreductase (EC 1.3.3.1), encoded by 6666666.58933.peg.827.
- alpha-D-Ribose 5-phosphate + uracil ⇌ Water + Pseudouridine 5-phosphate in the cytosol. yUMP synthetase (EC 4.2.1.70), encoded by (6666666.58933.peg.846 and 6666666.58933.peg.1115) or (6666666.58933.peg.1291).